One subsystem of Carnobacterium_maltaromaticum_S44_bc39_testmultiplegenomes (TheMEMOLab/SalmonMicrobialGenomeAtlas_SMGA), a genome-scale metabolic model of Carnobacterium maltaromaticum: 4 reactions and 5 genes.

reaction | equation | compartment | EC | gene rule | PMID
Acetoacetyl Coenzyme A:Acetate Coa-Transferase | Acetoacetate + ATP + CoA => Acetoacetyl-CoA + AMP + Diphosphate | cytosol | 6.2.1.16 | Carnobacterium_maltaromaticum_S44_bc39__testmultiplegenomes.RAST.CDS.212 | -
Acylyl-CoA reductase | H+ + NADPH + acryloyl-CoA(4-) <=> NADP+ + Propanoyl-CoA | cytosol | - | Carnobacterium_maltaromaticum_S44_bc39__testmultiplegenomes.RAST.CDS.3354 | -
Phosphate acetyltransferase | phosphate + Propanoyl-CoA => CoA + Propanoyl phosphate | cytosol | 2.3.1.222, 2.3.1.8 | Carnobacterium_maltaromaticum_S44_bc39__testmultiplegenomes.RAST.CDS.711 | -
2-Oxobutanoate formate lyase | 2-Oxobutanoate + CoA => Formate + Propanoyl-CoA | cytosol | 2.3.1, 2.3.1.54 | Carnobacterium_maltaromaticum_S44_bc39__testmultiplegenomes.RAST.CDS.1902 or Carnobacterium_maltaromaticum_S44_bc39__testmultiplegenomes.RAST.CDS.1901 | -

Genes: Carnobacterium_maltaromaticum_S44_bc39__testmultiplegenomes.RAST.CDS.212, Carnobacterium_maltaromaticum_S44_bc39__testmultiplegenomes.RAST.CDS.3354, Carnobacterium_maltaromaticum_S44_bc39__testmultiplegenomes.RAST.CDS.1902, Carnobacterium_maltaromaticum_S44_bc39__testmultiplegenomes.RAST.CDS.1901, Carnobacterium_maltaromaticum_S44_bc39__testmultiplegenomes.RAST.CDS.711

Subsystem: Propanoate metabolism